BO (cumbof/muODE): menaquinol-8 biosynthesis
Organism: an organism or community that the file does not name
3 reactions and 1 gene.

1. rxn04674, EC 2.1.1.163
   S-Adenosyl-L-methionine + Demethylphylloquinone => H+ + S-Adenosyl-homocysteine + Vitamin K1  (cytosol)
   Genes: CP012938_1_4426

2. S-adenosylmethione:2-demthylmenaquinole methyltransferase (menaquinone 8), EC 2.1.1.163
   S-Adenosyl-L-methionine + 2-Demethylmenaquinol 8 => H+ + S-Adenosyl-homocysteine + Menaquinol 8  (cytosol)
   Genes: CP012938_1_4426

3. RXN-9220, EC 2.1.1.163
   S-Adenosyl-L-methionine + 2-[(2E,6E,10E,14E,18E)-3,7,11,15,19,23-hexamethyltetracosa-2,6,10,14,18,22-hexaen-1-yl]naphthalene-1,4-diol => H+ + S-Adenosyl-homocysteine + Menaquinol6  (cytosol)
   Genes: CP012938_1_4426